One subsystem of JB_bin_5_pep (JianfengLiu1/Biohydrogen_GEMs_iMeta), a genome-scale metabolic model of an organism or community that the file does not name: 33 reactions and 13 genes.
The model file names no subsystems; reactions are grouped by the subsystem or pathway that their identifiers have in BiGG, VMH, KEGG or MetaCyc, so a group may be only a fragment of its pathway.

- 2 D-Alanine + ATP <=> ADP + D-Alanyl-D-alanine + H+ + Phosphate in the cytosol. D-alanine-D-alanine ligase (reversible) (EC 6.3.2.4), encoded by JB_bin_5_GM000748.
- D-Alanyl-D-alanine + ATP + UDP-N-acetylmuramoyl-L-alanyl-D-gamma-glutamyl-meso-2,6-diaminopimelate => ADP + H+ + Phosphate + UDP-N-acetylmuramoyl-L-alanyl-D-glutamyl-meso-2,6-diaminopimeloyl-D-alanyl-D-alanine in the cytosol. UDP-N-acetylmuramoyl-L-alanyl-D-glutamyl-meso-2,6-diaminopimeloyl-D-alanyl-D-alanine synthetase (EC 6.3.2.10), encoded by JB_bin_5_GM000418.
- Undecaprenyl phosphate + UDP-N-acetylmuramoyl-L-alanyl-D-glutamyl-meso-2,6-diaminopimeloyl-D-alanyl-D-alanine => Undecaprenyl-diphospho-N-acetylmuramoyl-L-alanyl-D-glutamyl-meso-2,6-diaminopimeloyl-D-alanyl-D-alanine + UMP in the cytosol. Phospho-N-acetylmuramoyl-pentapeptide-transferase (meso-2,6-diaminopimelate) (EC 2.7.8.13), encoded by JB_bin_5_GM000855.
- UDP-N-acetyl-D-glucosamine + Undecaprenyl-diphospho-N-acetylmuramoyl-L-alanyl-D-glutamyl-meso-2,6-diaminopimeloyl-D-alanyl-D-alanine => H+ + Undecaprenyl-diphospho-N-acetylmuramoyl-(N-acetylglucosamine)-L-ala-D-glu-meso-2,6-diaminopimeloyl-D-ala-D-ala + UDP in the cytosol. UDP-N-acetylglucosamine-N-acetylmuramyl-(pentapeptide)pyrophosphoryl-undecaprenol N-acetylglucosamine transferase (EC 2.4.1.227), no gene assigned.
- ATP [cytosol] + Coenzyme A [cytosol] + Decanoate (n-C10:0) [periplasm] + H+ [periplasm] => AMP [cytosol] + Decanoyl-CoA (n-C10:0CoA) [cytosol] + H+ [cytosol] + Diphosphate [cytosol]. Fatty-acid-CoA ligase (decanoate transport via vectoral Co-A coupling), encoded by JB_bin_5_GM000717 or JB_bin_5_GM001175.
- Decanoyl-CoA (n-C10:0CoA) + H2O => Coenzyme A + Decanoate (n-C10:0) + H+ in the cytosol. Fatty-acid-CoA thioesterase (decanoate) (EC 3.1.2.2), no gene assigned.
- ATP [cytosol] + Coenzyme A [cytosol] + Dodecanoate (n-C12:0) [periplasm] + H+ [periplasm] => AMP [cytosol] + Dodecanoyl-CoA (n-C12:0CoA) [cytosol] + H+ [cytosol] + Diphosphate [cytosol]. Fatty-acid-CoA ligase (dodecanoate transport via vectoral Co-A coupling), encoded by JB_bin_5_GM000717 or JB_bin_5_GM001175.
- Dodecanoyl-CoA (n-C12:0CoA) + H2O => Coenzyme A + Dodecanoate (n-C12:0) + H+ in the cytosol. Fatty-acid-CoA thioesterase (dodecanoate) (EC 3.1.2.2), no gene assigned.
- Acyl carrier protein + ATP + Dodecanoate (n-C12:0) => AMP + Dodecanoyl-ACP (n-C12:0ACP) + Diphosphate in the cytosol. Acyl-[acyl-carrier-protein] synthetase  (n-C12:0) (EC 6.2.1.), encoded by JB_bin_5_GM000717.
- ATP [cytosol] + Coenzyme A [cytosol] + H+ [periplasm] + Tetradecanoate (n-C14:0) [periplasm] => AMP [cytosol] + H+ [cytosol] + Diphosphate [cytosol] + Tetradecanoyl-CoA (n-C14:0CoA) [cytosol]. Fatty-acid-CoA ligase (tetradecanoate transport via vectoral Co-A coupling), encoded by JB_bin_5_GM000717 or JB_bin_5_GM001175.
- H2O + Tetradecanoyl-CoA (n-C14:0CoA) => Coenzyme A + H+ + Tetradecanoate (n-C14:0) in the cytosol. Fatty-acid-CoA thioesterase (tetradecanoate) (EC 3.1.2.2), no gene assigned.
- ATP [cytosol] + Coenzyme A [cytosol] + H+ [periplasm] + Tetradecenoate (n-C14:1) [periplasm] => AMP [cytosol] + H+ [cytosol] + Diphosphate [cytosol] + Tetradecenoyl-CoA (n-C14:1CoA) [cytosol]. Fatty-acid-CoA ligase (tetradecenoate transport via vectoral Co-A coupling), encoded by JB_bin_5_GM000717 or JB_bin_5_GM001175.
- ATP [cytosol] + Coenzyme A [cytosol] + H+ [periplasm] + Hexadecanoate (n-C16:0) [periplasm] => AMP [cytosol] + H+ [cytosol] + Palmitoyl-CoA (n-C16:0CoA) [cytosol] + Diphosphate [cytosol]. Fatty-acid-CoA ligase (hexadecanoate transport via vectoral Co-A coupling), encoded by JB_bin_5_GM000717 or JB_bin_5_GM001175.
- H2O + Palmitoyl-CoA (n-C16:0CoA) => Coenzyme A + H+ + Hexadecanoate (n-C16:0) in the cytosol. Fatty-acid-CoA thioesterase (hexadecanoate) (EC 3.1.2.2, 3.1.2.22), no gene assigned.
- ATP [cytosol] + Coenzyme A [cytosol] + H+ [periplasm] + Hexadecenoate (n-C16:1) [periplasm] => AMP [cytosol] + H+ [cytosol] + Hexadecenoyl-CoA (n-C16:1CoA) [cytosol] + Diphosphate [cytosol]. Fatty-acid-CoA ligase (hexadecenoate transport via vectoral Co-A coupling), encoded by JB_bin_5_GM000717 or JB_bin_5_GM001175.
- ATP [cytosol] + Coenzyme A [cytosol] + H+ [periplasm] + Octadecanoate (n-C18:0) [periplasm] => AMP [cytosol] + H+ [cytosol] + Diphosphate [cytosol] + Stearoyl-CoA (n-C18:0CoA) [cytosol]. Fatty-acid-CoA ligase (octadecanoate transport via vectoral Co-A coupling), encoded by JB_bin_5_GM000717 or JB_bin_5_GM001175.
- H2O + Stearoyl-CoA (n-C18:0CoA) => Coenzyme A + H+ + Octadecanoate (n-C18:0) in the cytosol. Fatty-acid-CoA thioesterase (octadecanoate) (EC 3.1.2.2), no gene assigned.
- ATP [cytosol] + Coenzyme A [cytosol] + H+ [periplasm] + Octadecenoate (n-C18:1) [periplasm] => AMP [cytosol] + H+ [cytosol] + Octadecenoyl-CoA (n-C18:1CoA) [cytosol] + Diphosphate [cytosol]. Fatty-acid-CoA ligase (octadecenoate transport via vectoral Co-A coupling), encoded by JB_bin_5_GM000717 or JB_bin_5_GM001175.
- H2O + Octadecenoyl-CoA (n-C18:1CoA) => Coenzyme A + H+ + Octadecenoate (n-C18:1) in the cytosol. Fatty-acid-CoA thioesterase (octadecenoate), no gene assigned.
- ATP [cytosol] + Coenzyme A [cytosol] + H+ [periplasm] + Hexanoate (n-C6:0) [periplasm] => AMP [cytosol] + H+ [cytosol] + Hexanoyl-CoA (n-C6:0CoA) [cytosol] + Diphosphate [cytosol]. Fatty-acid-CoA ligase (hexanoate transport via vectoral Co-A coupling), encoded by JB_bin_5_GM000717 or JB_bin_5_GM001175.
- ATP [cytosol] + Coenzyme A [cytosol] + H+ [periplasm] + Octanoate (n-C8:0) [periplasm] => AMP [cytosol] + H+ [cytosol] + Octanoyl-CoA (n-C8:0CoA) [cytosol] + Diphosphate [cytosol]. Fatty-acid-CoA ligase (octanoate transport via vectoral Co-A coupling), encoded by JB_bin_5_GM000717 or JB_bin_5_GM001175.
- H2O + Octanoyl-CoA (n-C8:0CoA) => Coenzyme A + H+ + Octanoate (n-C8:0) in the cytosol. Fatty-acid-CoA thioesterase (octanoate), no gene assigned.
- D-Fructose 6-phosphate + L-Glutamine => D-Glucosamine 6-phosphate + L-Glutamate in the cytosol. Glutamine-fructose-6-phosphate transaminase (EC 2.6.1.16), encoded by JB_bin_5_GM000626.
- H+ + Nicotinamide adenine dinucleotide phosphate - reduced + UDP-N-acetyl-3-O-(1-carboxyvinyl)-D-glucosamine => Nicotinamide adenine dinucleotide phosphate + UDP-N-acetylmuramate in the cytosol. UDP-N-acetylenolpyruvoylglucosamine reductase (EC 1.3.1.98), encoded by JB_bin_5_GM000946.
- L-Alanine + ATP + UDP-N-acetylmuramate => ADP + H+ + Phosphate + UDP-N-acetylmuramoyl-L-alanine in the cytosol. UDP-N-acetylmuramoyl-L-alanine synthetase (EC 6.3.2.8), encoded by JB_bin_5_GM000180 or JB_bin_5_GM000858.
- ATP + D-Glutamate + UDP-N-acetylmuramoyl-L-alanine => ADP + H+ + Phosphate + UDP-N-acetylmuramoyl-L-alanyl-D-glutamate in the cytosol. UDP-N-acetylmuramoyl-L-alanyl-D-glutamate synthetase (EC 6.3.2.9), encoded by JB_bin_5_GM000856.
- Meso-2,6-Diaminoheptanedioate + ATP + UDP-N-acetylmuramoyl-L-alanyl-D-glutamate => ADP + H+ + Phosphate + UDP-N-acetylmuramoyl-L-alanyl-D-gamma-glutamyl-meso-2,6-diaminopimelate in the cytosol. UDP-N-acetylmuramoyl-L-alanyl-D-glutamyl-meso-2,6-diaminopimelate synthetase (EC 6.3.2.13), encoded by JB_bin_5_GM000853.
- H2O + Undecaprenyl diphosphate => H+ + Phosphate + Undecaprenyl phosphate in the cytosol. Undecaprenyl-diphosphatase, encoded by JB_bin_5_GM000246.
- H2O + Undecaprenyl diphosphate => H+ + Phosphate + Undecaprenyl phosphate in the extracellular space. Undecaprenyl-diphosphatase (periplasm), encoded by JB_bin_5_GM000246.
- Acyl carrier protein + ATP + Tetradecenoate (n-C14:1) => AMP + Diphosphate + Cis-tetradec-7-enoyl-[acyl-carrier protein] (n-C14:1) in the cytosol. Acyl-[acyl-carrier-protein] synthetase  (n-C14:1) (EC 6.2.1.20), encoded by JB_bin_5_GM000717.
- H2O + Cis-tetradec-7-enoyl-[acyl-carrier protein] (n-C14:1) => Acyl carrier protein + H+ + Tetradecenoate (n-C14:1) in the cytosol. Fatty-acyl-ACP hydrolase (EC 3.1.2.14), no gene assigned.
- GDP-D-mannose + H2O => GMP + 2 H+ + D-Mannose 1-phosphate in the cytosol. GDP-mannose phyrophosphatase (EC 3.6.1.-, 3.6.1.21), no gene assigned.
- GDP + H+ + D-Mannose 1-phosphate => GDP-D-mannose + Phosphate in the cytosol. Mannose-1-phosphate guanylyltransferase (GDP) (EC 2.7.7.22), encoded by JB_bin_5_GM000451.

Genes: JB_bin_5_GM000717, JB_bin_5_GM000748, JB_bin_5_GM001175, JB_bin_5_GM000626, JB_bin_5_GM000451, JB_bin_5_GM000855, JB_bin_5_GM000853, JB_bin_5_GM000856, JB_bin_5_GM000180, JB_bin_5_GM000858, JB_bin_5_GM000946, JB_bin_5_GM000246, JB_bin_5_GM000418

Subsystem: Cell Envelope Biosynthesis